Degradation of flavonoids - Microbacterium sp. 1.5R
KEGG pathway micr00946
Organism: Microbacterium sp. 1.5R (Prokaryotes > Bacteria > Actinomycetota > Microbacterium)
Genes are placed on KEGG's reference pathway by orthology. The organism may not use every step.
Class: Metabolism > Biosynthesis of other secondary metabolites

## Reactions
* Daidzin => Daidzein. Daidzin + H2O <=> Daidzein + beta-D-Glucose (R13051, EC 3.2.1.21). Catalysed by beta-glucosidase: BMW26_01850, BMW26_02310, BMW26_02855, BMW26_03245; beta-glucosidase: BMW26_01990, BMW26_04525, BMW26_11765, BMW26_14105.
* Genistin => Genistein. Genistin + H2O <=> Genistein + beta-D-Glucose (R13052, EC 3.2.1.21). Catalysed by beta-glucosidase: BMW26_01850, BMW26_02310, BMW26_02855, BMW26_03245; beta-glucosidase: BMW26_01990, BMW26_04525, BMW26_11765, BMW26_14105.
* Rutin => Isoquercitrin. Rutin + H2O <=> Isoquercitrin + beta-L-Rhamnose (R13063, EC 3.2.1.40). Catalysed by alpha-L-rhamnosidase: BMW26_14170.
* Isoquercitrin => Quercetin. Isoquercitrin + H2O <=> Quercetin + beta-D-Glucose (R13065, EC 3.2.1.21). Catalysed by beta-glucosidase: BMW26_01850, BMW26_02310, BMW26_02855, BMW26_03245; beta-glucosidase: BMW26_01990, BMW26_04525, BMW26_11765, BMW26_14105.
* Naringin => Naringenin 7-O-beta-D-glucoside. Naringin + H2O <=> Naringenin 7-O-beta-D-glucoside + beta-L-Rhamnose (R13064, EC 3.2.1.40). Catalysed by alpha-L-rhamnosidase: BMW26_14170.
* Naringenin 7-O-beta-D-glucoside => Naringenin. Naringenin 7-O-beta-D-glucoside + H2O <=> Naringenin + beta-D-Glucose (R13081, EC 3.2.1.21). Catalysed by beta-glucosidase: BMW26_01850, BMW26_02310, BMW26_02855, BMW26_03245; beta-glucosidase: BMW26_01990, BMW26_04525, BMW26_11765, BMW26_14105.
